Lysine biosynthesis in Volvox carteri
Subsystem of Volvox_carteri_SEED_model (dengxiao01/model_contorl), a genome-scale metabolic model of Volvox carteri. It holds 5 reactions and 4 genes.
The model file names no subsystems; reactions are grouped by the subsystem or pathway that their identifiers have in BiGG, VMH, KEGG or MetaCyc, so a group may be only a fragment of its pathway.

reaction | equation | compartment | EC | gene rule | PMID
rxn01974_d0: LL-2,6-Diaminoheptanedioate 2-epimerase | LL-2,6-Diaminopimelate <-> meso-2,6-Diaminopimelate | stroma_0 | 5.1.1.7 | Vocar20000449m | -
rxn00313_d0: meso 2 6 diaminoheptanedioate carboxy lyase L lysine forming d0 | H+ + meso-2,6-Diaminopimelate -> CO2 + L-Lysine | stroma_0 | 4.1.1.20 | Vocar20008854m | -
rxn07441_d0: LL-2,6-diaminoheptanedioate:2-oxoglutarate aminotransferase | 2-Oxoglutarate + LL-2,6-Diaminopimelate <-> H2O + L-Glutamate + H+ + tetrahydrodipicolinate | stroma_0 | 2.6.1.83 | Vocar20014051m | -
rxn02928_d0: 2,3,4,5-Tetrahydrodipicolinate:NAD+ oxidoreductase | NAD + tetrahydrodipicolinate <-> NADH + H+ + Dihydrodipicolinate | stroma_0 | 1.3.1.26 | Vocar20001632m | -
rxn02929_d0: 2,3,4,5-Tetrahydrodipicolinate:NADP+ oxidoreductase | NADP + tetrahydrodipicolinate <-> NADPH + H+ + Dihydrodipicolinate | stroma_0 | 1.3.1.26 | Vocar20001632m | -

Genes: Vocar20008854m, Vocar20000449m, Vocar20001632m, Vocar20014051m